One carbon pool by folate in Brachyspira pilosicoli (strain ATCC BAA-1826 / 95/1000)
Subsystem of Path2Models BMID000000140433, a genome-scale metabolic model of Brachyspira pilosicoli (strain ATCC BAA-1826 / 95/1000). It holds 24 reactions and 22 genes.
The model assigns no subsystems; reactions are grouped by the KEGG pathway of their KEGG reaction, so a group may be only a fragment of its pathway. Arrows are two-way because the pipeline did not curate directions.

1. 5,10-Methylenetetrahydrofolate:dUMP C-methyltransferase (MNXR5095_i), EC 2.1.1.45
   (6R)-5,10-methylenetetrahydrofolate + dUMP <=> dTMP + dihydrofolate(2-)  (intracellular)
   Genes: BP951000_RS10905 or MetaCyc_GHZ5_2205_MONOMER
   KEGG R02101

2. 5,6,7,8-tetrahydrofolate:NAD+ oxidoreductase (MNXR14705_i), EC 1.5.1.3
   H(+) + NADH(2-) + dihydrofolate(2-) <=> (6S)-5,6,7,8-tetrahydrofolate + NAD(+)  (intracellular)
   Genes: BP951000_RS10910
   KEGG R00936

3. dihydrofolate:NAD+ oxidoreductase (MNXR14999_i), EC 1.5.1.3
   H(+) + NADH(2-) + folate <=> dihydrofolate(2-) + NAD(+)  (intracellular)
   Genes: BP951000_RS10910
   KEGG R02235

4. 5,6,7,8-tetrahydrofolate:NADP+ oxidoreductase (MNXR1561_i), EC 1.5.1.3
   H(+) + dihydrofolate(2-) + NADPH <=> NADP(+) + (6S)-5,6,7,8-tetrahydrofolate  (intracellular)
   Genes: BP951000_RS10910 or MetaCyc_GHZ5_2206_MONOMER
   KEGG R00939

5. dihydrofolate:NADP+ oxidoreductase (MNXR2269_i), EC 1.5.1.3
   H(+) + NADPH + folate <=> dihydrofolate(2-) + NADP(+)  (intracellular)
   Genes: BP951000_RS10910
   KEGG R02236

6. 5,10-methylenetetrahydrofolate:NADP+ oxidoreductase (MNXR3642_i), EC 1.5.1.5
   (6R)-5,10-methylenetetrahydrofolate + NADP(+) <=> (6R)-5,10-methenyltetrahydrofolate + NADPH  (intracellular)
   Genes: BP951000_RS06120 or MetaCyc_GHZ5_1241_MONOMER
   KEGG R01220

7. R04326 (MNXR15637_i), EC 2.1.2.2
   H2O + N(1)-(5-phospho-D-ribosyl)glycinamide(1-) + (6R)-5,10-methenyltetrahydrofolate <=> 2 H(+) + N(2)-formyl-N(1)-(5-phospho-D-ribosyl)glycinamide(2-) + (6S)-5,6,7,8-tetrahydrofolate  (intracellular)
   Genes: purN
   KEGG R04326

8. 10-Formyltetrahydrofolate:5'-phosphoribosylglycinamide formyltransferase (MNXR2551_i), EC 2.1.2.2
   H(+) + N(2)-formyl-N(1)-(5-phospho-D-ribosyl)glycinamide(2-) + (6S)-5,6,7,8-tetrahydrofolate <=> 10-formyltetrahydrofolate(2-) + N(1)-(5-phospho-D-ribosyl)glycinamide(1-)  (intracellular)
   Genes: purN or purH or BP951000_RS08370 or MetaCyc_GHZ5_1196_MONOMER
   KEGG R04325

9. 10-Formyltetrahydrofolate:5'-phosphoribosyl-5-amino-4-imidazolecarboxamide formyltransferase (MNXR588_i), EC 2.1.2.3
   10-formyltetrahydrofolate(2-) + 5-amino-1-(5-phospho-D-ribosyl)imidazole-4-carboxamide(2-) <=> 5-formamido-1-(5-phospho-D-ribosyl)imidazole-4-carboxamide(2-) + (6S)-5,6,7,8-tetrahydrofolate  (intracellular)
   Genes: purH or purN or BP951000_RS08370 or MetaCyc_GHZ5_1349_MONOMER
   KEGG R04560

10. 5,10-Methylenetetrahydrofolate:glycine hydroxymethyltransferase (MNXR2619_i), EC 2.1.2.1
   (6R)-5,10-methylenetetrahydrofolate + H2O + glycine <=> L-serine + (6S)-5,6,7,8-tetrahydrofolate  (intracellular)
   Genes: glyA or MetaCyc_GHZ5_1526_MONOMER or MetaCyc_GHZ5_1566_MONOMER
   KEGG R00945

11. 5-Methyltetrahydrofolate:L-homocysteine S-methyltransferase (MNXR3495_i), EC 2.1.1.13, 2.1.1.14
   L-methionine zwitterion + (6S)-5,6,7,8-tetrahydrofolate <=> homocysteine zwitterion + 5-methyltetrahydrofolate(2-)  (intracellular)
   Genes: BP951000_RS01850 or BP951000_RS01855 or MetaCyc_GHZ5_378_MONOMER or MetaCyc_GHZ5_379_MONOMER
   KEGG R00946

12. Trimethylsulfonium:tetrahydrofolate N-methyltransferase (MNXR15078_i), EC 2.1.1.19
   H(+) + 5-methyltetrahydrofolate(2-) + dimethyl sulfide <=> trimethylsulfonium + (6S)-5,6,7,8-tetrahydrofolate  (intracellular)
   KEGG R02573

13. 10-Formyltetrahydrofolate:L-methionyl-tRNA N-formyltransferase (MNXR55425_i), EC 2.1.2.9
   (6S)-5,6,7,8-tetrahydrofolate + N-formylmethionyl-tRNA(fMet) <=> 10-formyltetrahydrofolate(2-) + Met-tRNA(Met)  (intracellular)
   Genes: fmt
   KEGG R03940

14. 5,10-Methenyltetrahydrofolate 5-hydrolase (decyclizing) (MNXR3641_i), EC 3.5.4.9, 6.3.4.3
   H2O + (6R)-5,10-methenyltetrahydrofolate <=> H(+) + 10-formyltetrahydrofolate(2-)  (intracellular)
   Genes: BP951000_RS06120 or MetaCyc_GHZ5_1241_MONOMER
   KEGG R01655

15. Formate:tetrahydrofolate ligase (ADP-forming) (MNXR2319_i), EC 3.5.4.9, 6.3.4.3
   ATP + formate + (6S)-5,6,7,8-tetrahydrofolate <=> 10-formyltetrahydrofolate(2-) + ADP + phosphate  (intracellular)
   Genes: BP951000_RS08370 or purN or purH or MetaCyc_GHZ5_1691_MONOMER
   KEGG R00943

16. 10-Formyltetrahydrofolate amidohydrolase (MNXR2317_i), EC 3.5.1.10
   H2O + 10-formyltetrahydrofolate(2-) <=> H(+) + formate + (6S)-5,6,7,8-tetrahydrofolate  (intracellular)
   KEGG R00944

17. 5,6,7,8-tetrahydrofolate:NAD+ oxidoreductase (MNXR14706_i), EC 1.5.1.3
   2 H(+) + 2 NADH(2-) + folate <=> (6S)-5,6,7,8-tetrahydrofolate + 2 NAD(+)  (intracellular)
   Genes: BP951000_RS10910
   KEGG R00937

18. 5,10-methylenetetrahydrofolate:NAD+ oxidoreductase (MNXR3643_i), EC 1.5.1.15, 1.5.1.5
   (6R)-5,10-methylenetetrahydrofolate + NAD(+) <=> NADH(2-) + (6R)-5,10-methenyltetrahydrofolate  (intracellular)
   Genes: BP951000_RS06120 or MetaCyc_GHZ5_1241_MONOMER
   KEGG R01218

19. 5-Formyltetrahydrofolate cyclo-ligase (ADP-forming) (MNXR55443_i), EC 6.3.3.2
   H(+) + ATP + 5-Formyltetrahydrofolate <=> H(+) + (6R)-5,10-methenyltetrahydrofolate + ADP + phosphate  (intracellular)
   Genes: BP951000_RS09330
   KEGG R02301

20. 5-methyltetrahydrofolate:NAD+ oxidoreductase (MNXR3644_i), EC 1.5.1.20
   H(+) + NADH(2-) + (6R)-5,10-methylenetetrahydrofolate <=> 5-methyltetrahydrofolate(2-) + NAD(+)  (intracellular)
   Genes: MetaCyc_GHZ5_377_MONOMER
   KEGG R07168

21. 5-methyltetrahydrofolate:ferredoxin oxidoreductase (MNXR8683_i), EC 1.5.7.1
   2 H(+) + 2 reduced ferredoxin + (6R)-5,10-methylenetetrahydrofolate <=> 2 oxidized ferredoxin + 5-methyltetrahydrofolate(2-)  (intracellular)
   Genes: MetaCyc_GHZ5_377_MONOMER
   KEGG R01217

22. 5,6,7,8-tetrahydrofolate:NADP+ oxidoreductase (MNXR14707_i), EC 1.5.1.3
   2 H(+) + 2 NADPH + folate <=> 2 NADP(+) + (6S)-5,6,7,8-tetrahydrofolate  (intracellular)
   Genes: BP951000_RS10910
   KEGG R00940

23. 5,10-Methylenetetrahydrofolate:D-alanine 2-hydroxymethyltransferase (MNXR14750_i), EC 2.1.2.7
   D-alanine zwitterion + (6R)-5,10-methylenetetrahydrofolate + H2O <=> 2-methylserine zwitterion + (6S)-5,6,7,8-tetrahydrofolate  (intracellular)
   Genes: glyA
   KEGG R01225

24. S-aminomethyldihydrolipoylprotein:(6S)-tetrahydrofolate aminomethyltransferase (ammonia-forming) (MNXR55550_i), EC 2.1.2.10
   NH4(+) + dihydrolipoylprotein + (6R)-5,10-methylenetetrahydrofolate <=> (6S)-5,6,7,8-tetrahydrofolate + S(8)-aminomethyldihydrolipoylprotein  (intracellular)
   Genes: glyA
   KEGG R04125